Path2Models BMID000000142079: Biosynthesis of ansamycins
Organism: Alistipes shahii WAL 8301
1 reaction and 1 gene.
The model assigns no subsystems; reactions are grouped by the KEGG pathway of their KEGG reaction, so a group may be only a fragment of its pathway. Arrows are two-way because the pipeline did not curate directions.

reaction | equation | compartment | EC | gene rule | PMID
MNXR60191_i: sedoheptulose-7-phosphate:D-glyceraldehyde-3-phosphate glycolaldehydetransferase | sedoheptulose 7-phosphate(2-) + 1-deoxy-1-imino-D-erythrose 4-phosphate <=> 3-amino-3-deoxy-D-fructose 6-phosphate + D-ribose 5-phosphate | intracellular | 2.2.1.-, 2.2.1.1 | AL1_25370 | -